Path2Models BMID000000140736: Carotenoid biosynthesis
Organism: Sphingobium chlorophenolicum L-1
22 reactions and 7 genes.
The model assigns no subsystems; reactions are grouped by the KEGG pathway of their KEGG reaction, so a group may be only a fragment of its pathway. Arrows are two-way because the pipeline did not curate directions.

- H2O + lutein + NAD(+) <=> H(+) + NADH(2-) + alpha-cryptoxanthin + dioxygen in the intracellular. alpha-cryptoxanthin,NADH:oxygen 3-oxidoreductase (EC 1.14.13.129), encoded by Sphch_2465.
- H2O + 3'-hydroxyechinenone + NAD(+) <=> H(+) + NADH(2-) + echinenone + dioxygen in the intracellular. echinenone,NADH:oxygen 3'-oxidoreductase (EC 1.14.13.129), encoded by Sphch_2465.
- H2O + 3-hydroxyechinenone + NAD(+) <=> H(+) + NADH(2-) + echinenone + dioxygen in the intracellular. echinenone,NADH:oxygen 3-oxidoreductase (EC 1.14.13.129), encoded by Sphch_2465.
- H2O + adonirubin + NAD(+) <=> H(+) + NADH(2-) + canthaxanthin + dioxygen in the intracellular. canthaxanthin,NADH:oxygen 3-oxidoreductase (EC 1.14.13.129), encoded by Sphch_2465.
- H2O + astaxanthin + NAD(+) <=> H(+) + NADH(2-) + adonirubin + dioxygen in the intracellular. phoenicoxanthin,NADH:oxygen 3'-oxidoreductase (EC 1.14.13.129), encoded by Sphch_2465.
- H2O + adonixanthin + NAD(+) <=> H(+) + NADH(2-) + 3'-hydroxyechinenone + dioxygen in the intracellular. 3'-hydroxyechinenone,NADH:oxygen 3-oxidoreductase (EC 1.14.13.129), encoded by Sphch_2465.
- H2O + adonixanthin + NAD(+) <=> H(+) + NADH(2-) + dioxygen + 3-hydroxyechinenone in the intracellular. 3-hydroxyechinenone,NADH:oxygen 3'-oxidoreductase (EC 1.14.13.129), encoded by Sphch_2465.
- H2O + zeaxanthin + NAD(+) <=> H(+) + NADH(2-) + beta-cryptoxanthin + dioxygen in the intracellular. beta-cryptoxanthin,NADH:oxygen 3'-oxidoreductase (EC 1.14.13.129), encoded by Sphch_2465.
- beta-cryptoxanthin + H2O + NAD(+) <=> H(+) + NADH(2-) + dioxygen + all-trans-beta-carotene in the intracellular. beta-carotene,NADH:oxygen 3-oxidoreductase (EC 1.14.13.129), encoded by Sphch_2465.
- all-trans-beta-carotene <=> gamma-carotene in the intracellular. carotenoid beta-end group lyase (decyclizing) (EC 5.5.1.19), encoded by Sphch_1944.
- lycopene <=> gamma-carotene in the intracellular. carotenoid beta-end group lyase (decyclizing) (EC 5.5.1.19), encoded by Sphch_1944.
- H2O + NAD(+) + zeinoxanthin <=> H(+) + NADH(2-) + alpha-carotene + dioxygen in the intracellular. alpha-carotene,NADH:oxygen 3-oxidoreductase (EC 1.14.13.129), encoded by Sphch_2465.
- delta-carotene <=> alpha-carotene in the intracellular. carotenoid beta-end group lyase (decyclizing) (EC 5.5.1.-, 5.5.1.19), encoded by Sphch_1944.
- 2 H2O + lycopene + an oxidized electron acceptor <=> AH2 + dioxygen + neurosporene in the intracellular. Neurosporene, hydrogen-donor:oxygen oxidoreductase (EC 1.3.5.6, 1.3.99.26, 1.3.99.30, 1.3.99.31), encoded by Sphch_1943.
- 15-cis-phytoene + an oxidized electron acceptor <=> all-trans-phytofluene + AH2 in the intracellular. 15-cis-phytoene:acceptor oxidoreductase (EC 1.3.99.-, 1.3.99.28, 1.3.99.29, 1.3.99.30, 1.3.99.31), encoded by Sphch_1943 or MetaCyc_GJJA_1980_MONOMER.
- all-trans-zeta-carotene + AH2 <=> all-trans-phytofluene + an oxidized electron acceptor in the intracellular. 15-cis-phytoene:acceptor oxidoreductase (EC 1.3.5.5, 1.3.99.-, 1.3.99.28, 1.3.99.29, 1.3.99.30, 1.3.99.31), encoded by Sphch_1943.
- 2 H2O + an oxidized electron acceptor + neurosporene <=> all-trans-zeta-carotene + AH2 + dioxygen in the intracellular. zeta-Carotene, hydrogen-donor:oxygen oxidoreductase (EC 1.3.5.6, 1.3.99.26, 1.3.99.28, 1.3.99.30, 1.3.99.31), encoded by Sphch_1943.
- neurosporene <=> beta-zeacarotene in the intracellular. carotenoid beta-end group lyase (decyclizing) (EC 5.5.1.-, 5.5.1.19), encoded by Sphch_1944.
- beta-zeacarotene <=> 7,8-Dihydro-beta-carotene in the intracellular. carotenoid beta-end group lyase (decyclizing) (EC 5.5.1.19), encoded by Sphch_1944.
- 2 Geranylgeranyl diphosphate <=> diphosphate(3-) + (1R,2R,3R)-prephytoene diphosphate in the intracellular. Geranylgeranyl-diphosphate:geranylgeranyl-diphosphate geranylgeranyltransferase (EC 2.5.1.32, 2.5.1.99), encoded by Sphch_0558 or Sphch_1941 or MetaCyc_GJJA_1978_MONOMER.
- diphosphate(3-) + 15-cis-phytoene <=> (1R,2R,3R)-prephytoene diphosphate in the intracellular. prephytoene diphosphate:geranylgeranyl-diphosphate geranylgeranyltransferase (EC 2.5.1.32), encoded by Sphch_0558 or Sphch_1941 or MetaCyc_GJJA_1978_MONOMER.
- diphosphate(3-) + all-trans-phytoene <=> (1R,2R,3R)-prephytoene diphosphate in the intracellular. prephytoene diphosphate:geranylgeranyl-diphosphate geranylgeranyltransferase (EC 2.5.1.32, 2.5.1.99), encoded by Sphch_0558 or Sphch_1941.

Genes: Sphch_1944, Sphch_2465, Sphch_0558, Sphch_1941, MetaCyc_GJJA_1978_MONOMER, Sphch_1943, MetaCyc_GJJA_1980_MONOMER